Glycolysis / Gluconeogenesis in an organism or community that the file does not name
Subsystem of iHN637_CO (FrekMown/chemocobra), a genome-scale metabolic model of an organism or community that the file does not name. It holds 13 reactions and 19 genes.
The model file names no subsystems; reactions are grouped by the subsystem or pathway that their identifiers have in BiGG, VMH, KEGG or MetaCyc, so a group may be only a fragment of its pathway.

1. Alcohol dehydrogenase (ethanol, NADP) (ALCD2y), EC 1.1.1.1, 1.1.1.184, 1.1.1.2
   Acetaldehyde + H+ + NADPH => Ethanol + NADP+  (cytosol)
   Genes: CLJU_RS12245

2. Enolase (ENO), EC 4.2.1.11
   D-Glycerate 2-phosphate <=> H2O + Phosphoenolpyruvate  (cytosol)
   Genes: eno

3. Pyruvate kinase (PYK), EC 2.7.1.40
   ADP + H+ + Phosphoenolpyruvate => ATP + Pyruvate  (cytosol)
   Genes: CLJU_RS01595

4. Glycine-cleavage complex (GCCc), EC 1.8.1.4
   Dihydrolipolprotein + NAD+ => H+ + Lipoylprotein + NADH  (cytosol)
   Genes: (CLJU_RS11890 or CLJU_RS18485) and (CLJU_RS11880 and CLJU_RS11885) and CLJU_RS18515

5. Hexokinase (D-glucose:ATP) (HEX1), EC 2.7.1.1, 2.7.1.2
   ATP + D-Glucose => ADP + D-Glucose 6-phosphate + H+  (cytosol)
   Genes: CLJU_RS10220

6. Glucose-6-phosphate isomerase (PGI), EC 5.3.1.9
   D-Glucose 6-phosphate <=> D-Fructose 6-phosphate  (cytosol)
   Genes: CLJU_RS18285

7. Phosphofructokinase (PFK), EC 2.7.1.11
   ATP + D-Fructose 6-phosphate => ADP + D-Fructose 1,6-bisphosphate + H+  (cytosol)
   Genes: CLJU_RS01590 or CLJU_RS12705

8. Fructose-bisphosphate aldolase (FBA), EC 4.1.2.13
   D-Fructose 1,6-bisphosphate <=> Dihydroxyacetone phosphate + Glyceraldehyde 3-phosphate  (cytosol)
   Genes: CLJU_RS01375

9. Triose-phosphate isomerase (TPI), EC 5.3.1.1
   Dihydroxyacetone phosphate <=> Glyceraldehyde 3-phosphate  (cytosol)
   Genes: CLJU_RS19265

10. Glyceraldehyde-3-phosphate dehydrogenase (GAPD), EC 1.2.1.12, 1.2.1.59
   Glyceraldehyde 3-phosphate + NAD+ + Phosphate <=> 3-Phospho-D-glyceroyl phosphate + H+ + NADH  (cytosol)
   Genes: CLJU_RS19275 or CLJU_RS06580

11. Phosphoglycerate kinase (PGK), EC 2.7.2.3
   3-Phospho-D-glycerate + ATP <=> 3-Phospho-D-glyceroyl phosphate + ADP  (cytosol)
   Genes: pgk

12. Fructose-bisphosphatase (FBP), EC 3.1.3.11
   D-Fructose 1,6-bisphosphate + H2O => D-Fructose 6-phosphate + Phosphate  (cytosol)
   Genes: CLJU_RS14330

13. Phosphoglycerate mutase (PGM), EC 5.4.2.1, 5.4.2.11, 5.4.2.12
   D-Glycerate 2-phosphate <=> 3-Phospho-D-glycerate  (cytosol)
   Genes: CLJU_RS19260

Genes: CLJU_RS12245, eno, CLJU_RS01375, CLJU_RS14330, CLJU_RS19275, CLJU_RS06580, CLJU_RS11890, CLJU_RS18485, CLJU_RS11880, CLJU_RS11885, CLJU_RS18515, CLJU_RS10220, CLJU_RS01590, CLJU_RS12705, CLJU_RS18285, pgk, CLJU_RS19260, CLJU_RS01595, CLJU_RS19265